One subsystem of Path2Models BMID000000142095, a genome-scale metabolic model of Lactobacillus helveticus R0052: 9 reactions and 2 genes.
The model assigns no subsystems; reactions are grouped by the KEGG pathway of their KEGG reaction, so a group may be only a fragment of its pathway. Arrows are two-way because the pipeline did not curate directions.

- H(+) + NADH(2-) + folate ⇌ dihydrofolate(2-) + NAD(+) in the intracellular. dihydrofolate:NAD+ oxidoreductase (EC 1.5.1.3), encoded by R0052_07175. KEGG R02235.
- H(+) + NADH(2-) + dihydrofolate(2-) ⇌ (6S)-5,6,7,8-tetrahydrofolate + NAD(+) in the intracellular. 5,6,7,8-tetrahydrofolate:NAD+ oxidoreductase (EC 1.5.1.3), encoded by R0052_07175. KEGG R00936.
- 2 H(+) + 2 NADH(2-) + folate ⇌ (6S)-5,6,7,8-tetrahydrofolate + 2 NAD(+) in the intracellular. 5,6,7,8-tetrahydrofolate:NAD+ oxidoreductase (EC 1.5.1.3), encoded by R0052_07175. KEGG R00937.
- H(+) + dihydrofolate(2-) + NADPH ⇌ NADP(+) + (6S)-5,6,7,8-tetrahydrofolate in the intracellular. 5,6,7,8-tetrahydrofolate:NADP+ oxidoreductase (EC 1.5.1.3), encoded by R0052_07175. KEGG R00939.
- H(+) + NADPH + folate ⇌ dihydrofolate(2-) + NADP(+) in the intracellular. dihydrofolate:NADP+ oxidoreductase (EC 1.5.1.3), encoded by R0052_07175. KEGG R02236.
- H(+) + dihydrofolate(2-) + ADP + phosphate ⇌ ATP + L-glutamate + 7,8-dihydropteroate in the intracellular. 7,8-dihydropteroate:L-glutamate ligase (ADP-forming) (EC 6.3.2.12, 6.3.2.17), encoded by R0052_07730. KEGG R02237.
- Tetrahydrofolyl-[Glu](n) + ATP + L-glutamate ⇌ Tetrahydrofolyl-[Glu](n) + ADP + phosphate in the intracellular. Tetrahydrofolyl-[Glu](n):L-glutamate gamma-ligase (ADP-forming) (EC 6.3.2.17), encoded by R0052_07730. KEGG R04241.
- ATP + (6S)-5,6,7,8-tetrahydrofolate + L-glutamate ⇌ a tetrahydrofolate-glutamate + ADP + phosphate in the intracellular. Tetrahydrofolate:L-glutamate gamma-ligase (ADP-forming) (EC 6.3.2.17), encoded by R0052_07730. KEGG R00942.
- 2 H(+) + 2 NADPH + folate ⇌ 2 NADP(+) + (6S)-5,6,7,8-tetrahydrofolate in the intracellular. 5,6,7,8-tetrahydrofolate:NADP+ oxidoreductase (EC 1.5.1.3), encoded by R0052_07175. KEGG R00940.

Subsystem: Folate biosynthesis